One subsystem of ecoli_k12_genome (kshitijtandon/fisabio-gapseq-workshop), a genome-scale metabolic model of an organism or community that the file does not name: 3 reactions and 8 genes.

reaction | equation | compartment | EC | gene rule | PMID
Acetaldehyde:NADP+ oxidoreductase | H2O + NADP + Acetaldehyde => 2 H+ + NADPH + Acetate | cytosol | 1.2.1.4 | NP_414846.1 or NP_415816.1 or NP_415903.4 or NP_415933.1 or NP_415961.1 or NP_416042.2 or NP_417147.1 or NP_418045.4 | -
6-Oxohexanoate:NADP oxidoreductase | H2O + NADP + 6-Oxohexanoate <=> 2 H+ + NADPH + Adipate | cytosol | 1.2.1.4 | NP_414846.1 or NP_415816.1 or NP_415903.4 or NP_415933.1 or NP_415961.1 or NP_416042.2 or NP_417147.1 or NP_418045.4 | -
Chloroacetic acid halidohydrolase | H2O + Chloroacetic acid <=> H+ + Glycolate + Cl- | cytosol | 3.8.1.2 | - | -

Subsystem: 1,2-dichloroethane degradation